Degradation of aromatic compounds - Arcanobacterium phocisimile
KEGG pathway apho01220
Organism: Arcanobacterium phocisimile (Prokaryotes > Bacteria > Actinomycetota > Arcanobacterium)
Genes are placed on KEGG's reference pathway by orthology. The organism may not use every step.
Class: Pathway map

Microorganisms are known to be capable of degrading diverse chemical substances including man-made chemicals in the environment that are mostly aromatic compounds. This diagram illustrates combination patterns of reaction modules for biodegradation of aromatic compounds, consisting of three main types of ring dihydroxylation modules, followed by meta- or ortho-cleavage modules, together with an optional preprocessing module for converting methyl group to carboxyl group on the aromatic ring.

Reactions
trans-Cinnamate => cis-3-(3-Carboxyethenyl)-3,5-cyclohexadiene-1,2-diol. trans-Cinnamate + Oxygen + NADH + H+ <=> cis-3-(3-Carboxyethenyl)-3,5-cyclohexadiene-1,2-diol + NAD+ (R06783, EC 1.14.12.19). Catalysed by 3-phenylpropionate/trans-cinnamate dioxygenase ferredoxin component: JTE88_04775.
Phenylpropanoate => cis-3-(Carboxy-ethyl)-3,5-cyclo-hexadiene-1,2-diol. Phenylpropanoate + Oxygen + NADH + H+ <=> cis-3-(Carboxy-ethyl)-3,5-cyclo-hexadiene-1,2-diol + NAD+ (R06782, EC 1.14.12.19). Catalysed by 3-phenylpropionate/trans-cinnamate dioxygenase ferredoxin component: JTE88_04775.
